De Novo Triacylglycerol Biosynthesis TG(a-25:0/17:0/19:0) (SMP0038917, PW039821)

Organism: Homo sapiens
Category: Metabolic

Summary:
A triglyceride (TG, triacylglycerol, TAG, or triacylglyceride) is an ester derived from glycerol and three fatty acids. Triglycerides are the main constituents of body fat in humans and other animals, as well as vegetable fat. They are also present in the blood to enable the bidirectional transference of adipose fat and blood glucose from the liver, and are a major component of human skin oils. (Wikipedia) De novo biosynthesis of triglycerides is also known as the phosphatidic acid pathway, and it is mainly associated with the liver and adipose tissue. All membrane-localized enzymes are coloured dark green in the image. First, dihydroxyacetone phosphate (or glycerone phosphate) from glycolysis is used by the cytosolic enzyme glycerol-3-phosphate dehydrogenase [NAD(+)] to synthesize sn-glycerol 3-phosphate. Second, the mitochondrial outer membrane enzyme glycerol-3-phosphate acyltransferase esterifies an acyl-group to the sn-1 position of sn-glycerol 3-phosphate to form 1-acyl-sn-glycerol 3-phosphate (lysophosphatidic acid or LPA). The next three steps are localized to the endoplasmic reticulum membrane. The enzyme 1-acyl-sn-glycerol-3-phosphate acyltransferase converts LPA into phosphatidic acid (1,2-diacyl-sn-glycerol 3-phosphate) by esterifying an acyl-group to the sn-2 position of the glycerol backbone. Next, magnesium-dependent phosphatidate phosphatase catalyzes the conversion of phosphatidic acid into diacylglycerol. Last, the enzyme diacylglycerol O-acyltransferase synthesizes triacylglycerol from diacylglycerol and a fatty acyl-CoA.

Reactions:
1. NADH + Dihydroxyacetone phosphate + Hydrogen Ion => NAD + Glycerol 3-phosphate; catalysed by Glycerol-3-phosphate dehydrogenase [NAD(+)], cytoplasmic (GPD1)
2. Anteisopentacosanoyl-CoA + Glycerol 3-phosphate => Coenzyme A + LPA(a-25:0/0:0); catalysed by Glycerol-3-phosphate acyltransferase 1, mitochondrial (GPAM)
3. LPA(a-25:0/0:0) + Heptadecanoyl-CoA => Coenzyme A + PA(a-25:0/17:0); catalysed by 1-acyl-sn-glycerol-3-phosphate acyltransferase alpha (AGPAT1)
4. Water + PA(a-25:0/17:0) => DG(a-25:0/17:0/0:0) + Phosphate; catalysed by Phosphatidate phosphatase LPIN1 (LPIN1)
5. DG(a-25:0/17:0/0:0) + Nonadecanoyl-CoA => Coenzyme A + TG(a-25:0/17:0/19:0); catalysed by Diacylglycerol O-acyltransferase 1 (DGAT1)

Linked pathways:
Glycolysis via Dihydroxyacetone phosphate

Proteins:
Glycerol-3-phosphate acyltransferase 1, mitochondrial (GPAM, Q9HCL2); Glycerol-3-phosphate dehydrogenase [NAD(+)], cytoplasmic (GPD1, P21695); 1-acyl-sn-glycerol-3-phosphate acyltransferase alpha (AGPAT1, Q99943); Diacylglycerol O-acyltransferase 1 (DGAT1, O75907); Phosphatidate phosphatase LPIN1 (LPIN1, Q14693)

Metabolites:
Anteisopentacosanoyl-CoA; Coenzyme A; DG(a-25:0/17:0/0:0); Dihydroxyacetone phosphate; Glycerol 3-phosphate; Heptadecanoyl-CoA; Hydrogen Ion; LPA(a-25:0/0:0); NAD; NADH; Nonadecanoyl-CoA; PA(a-25:0/17:0); Phosphate; TG(a-25:0/17:0/19:0); Water

References:
PMID 18238778, PMID 21873652, PMID 16214399, PMID 8944226, PMID 24549054, PMID 7772607, PMID 14702039, PMID 17974005